Cardiolipin Biosynthesis CL(10:0/18:1(11Z)/20:0/24:0) (PW005724)

Organism: Saccharomyces cerevisiae S288C
Source: YMDB

Reactions of these enzymes among the pathway's metabolites:
1. PA(10:0/18:1(11Z)) + Hydrogen Ion + Cytidine triphosphate => Pyrophosphate + CDP-DG(10:0/18:1(11Z)); enzyme: Phosphatidate cytidylyltransferase (CDS1), Phosphatidate cytidylyltransferase, mitochondrial (TAM41)
2. CDP-DG(10:0/18:1(11Z)) + Glycerol 3-phosphate => PGP(16:0/16:0) + Hydrogen Ion + Cytidine monophosphate; enzyme: CDP-diacylglycerol--glycerol-3-phosphate 3-phosphatidyltransferase (PGS1)
3. PGP(16:0/16:0) + water => phosphate + PG(16:0/16:0); enzyme: Phosphatidylglycerophosphatase GEP4, mitochondrial (GEP4)
4. PG(16:0/16:0) + CDP-DG(20:0/24:0) => Cytidine monophosphate + Hydrogen Ion + CL(10:0/18:1(11Z)/20:0/24:0); enzyme: Cardiolipin synthase (CRD1)
5. CL(10:0/18:1(11Z)/20:0/24:0) => 1-MLCL(0:0/16:0/16:0/16:0); enzyme: Cld1p (N1P9W4)
6. 2-MLCL(16:0/16:0/16:0/0:0) => CL(10:0/18:1(11Z)/20:0/24:0); enzyme: Taz1p (N1NWI7)

Proteins:
Probable 1-acyl-sn-glycerol-3-phosphate acyltransferase (SLC1, YDL052C, P33333); Glycerol-3-phosphate O-acyltransferase 1 (GPT1, YBL011W, P32784); Glycerol-3-phosphate O-acyltransferase 2 (GPT2, YKR067W, P36148); Lysophospholipid acyltransferase (ALE1, YOR175C, Q08548); CDP-diacylglycerol--glycerol-3-phosphate 3-phosphatidyltransferase (PGS1, YCL004W, P25578); Phosphatidate cytidylyltransferase (CDS1, YBR029C, P38221); Cardiolipin synthase (CRD1, YDL142C, Q07560); Lipase 5 (TGL5, YOR081C, Q12043); Lipase 4 (TGL4, YKR089C, P36165); Phosphatidylglycerophosphatase GEP4, mitochondrial (GEP4, YHR100C, P38812); Taz1p (N1NWI7); Cld1p (N1P9W4); Mitochondrial distribution and morphology protein 35 (MDM35, YKL053C-A, O60200); Mitochondrial distribution and morphology protein 10 (MDM10, YAL010C, P18409); Maintenance of mitochondrial morphology protein 1 (MMM1, YLL006W, P41800); Mitochondrial distribution and morphology protein 34 (MDM34, YGL219C, P53083); Phosphatidate cytidylyltransferase, mitochondrial (TAM41, YGR046W, P53230); Protein UPS1, mitochondrial (UPS1, YLR193C, Q05776); Lysophosphatidic acid:oleoyl-CoA acyltransferase 1 (LOA1, YPR139C, Q06508); Mitochondrial distribution and morphology protein 12 (MDM12, YOL009C, Q92328)

Metabolites:
Coenzyme A; Glycerol 3-phosphate; Pyrophosphate; LPA(16:0/0:0); Cytidine triphosphate; Palmityl-CoA; Dihydroxyacetone phosphate; Cytidine monophosphate; NADPH; NADP; hexadec-2-enoyl-CoA; palmitoyl-CoA; hydron; water; phosphate; PA(16:0/16:1(9Z)); CL(10:0/18:1(11Z)/20:0/24:0); 1-MLCL(0:0/16:0/16:0/16:0); 2-MLCL(16:0/16:0/16:0/0:0); CDP-DG(10:0/18:1(11Z)); CDP-DG(20:0/24:0); PA(10:0/18:1(11Z)); PGP(16:0/16:0); PG(16:0/16:0); Glycerone phosphate